# Microbial metabolism in diverse environments - Haloplanus aerogenes (part 2 of 2)
KEGG pathway haer01120
Organism: Haloplanus aerogenes (Prokaryotes > Archaea > Methanobacteriota > Haloplanus)
The steps and any description are KEGG's general ones. This genome's genes are matched to them by orthology.

## Further reactions
  10-Formyltetrahydrofolate <=> 5,10-Methenyltetrahydrofolate. 5,10-Methenyltetrahydrofolate + H2O <=> 10-Formyltetrahydrofolate + H+ (R01655, EC 3.5.4.9). Catalysed by methylenetetrahydrofolate dehydrogenase (NADP+) / methenyltetrahydrofolate cyclohydrolase: DU502_10940, DU502_14160.
  5,10-Methenyltetrahydrofolate <=> 5,10-Methylenetetrahydrofolate. 5,10-Methylenetetrahydrofolate + NADP+ <=> 5,10-Methenyltetrahydrofolate + NADPH (R01220, EC 1.5.1.5). Catalysed by methylenetetrahydrofolate dehydrogenase (NADP+) / methenyltetrahydrofolate cyclohydrolase: DU502_10940, DU502_14160.
  5,10-Methylenetetrahydrofolate <=> 5-Methyltetrahydrofolate. 5-Methyltetrahydrofolate + NAD+ <=> 5,10-Methylenetetrahydrofolate + NADH + H+ (R07168, EC 1.5.1.54). Catalysed by methylenetetrahydrofolate reductase (NADH): DU502_15695.
  (2R)-3-Sulfolactate <=> 3-Sulfopyruvate. (2R)-3-Sulfolactate + NAD+ <=> 3-Sulfopyruvate + NADH + H+ (R07136, EC 1.1.1.37). Catalysed by malate dehydrogenase: DU502_00675.
  L-Aspartate <=> 4-Phospho-L-aspartate. ATP + L-Aspartate <=> ADP + 4-Phospho-L-aspartate (R00480, EC 2.7.2.4). Catalysed by aspartate kinase: DU502_01080.
  4-Phospho-L-aspartate <=> L-Aspartate 4-semialdehyde. L-Aspartate 4-semialdehyde + Orthophosphate + NADP+ <=> 4-Phospho-L-aspartate + NADPH + H+ (R02291, EC 1.2.1.11). Catalysed by aspartate-semialdehyde dehydrogenase: asd (DU502_08520).
  D-Altronate <=> 2-Dehydro-3-deoxy-D-gluconate. D-Altronate <=> 2-Dehydro-3-deoxy-D-gluconate + H2O (R01540, EC 4.2.1.7). Catalysed by altronate dehydratase small subunit: DU502_02295; altronate dehydratase large subunit: DU502_02290, DU502_02300.
  (S)-Malate <=> Pyruvate + CO2. (S)-Malate + NADP+ <=> Pyruvate + CO2 + NADPH + H+ (R00216, EC 1.1.1.40). Catalysed by malate dehydrogenase (oxaloacetate-decarboxylating)(NADP+): DU502_12395, DU502_14440.
  3'-Phosphoadenylyl sulfate <=> Sulfite. Thioredoxin + 3'-Phosphoadenylyl sulfate <=> Thioredoxin disulfide + Sulfite + Adenosine 3',5'-bisphosphate (R02021, EC 1.8.4.8). Catalysed by phosphoadenosine phosphosulfate reductase: DU502_09170.
  2-Oxo-2,3-dihydrofuran-5-acetate <=> 3-Oxoadipate. 2-Oxo-2,3-dihydrofuran-5-acetate + H2O <=> 3-Oxoadipate (R02991, EC 3.1.1.24). Catalysed by 3-oxoadipate enol-lactonase: DU502_00180.
  Nitrate <=> Nitrite. Nitrate + Hydroquinone <=> Nitrite + Quinone + H2O (R09497, EC 1.7.5.1). Catalysed by nitrate reductase / nitrite oxidoreductase, alpha subunit: DU502_10630; nitrate reductase / nitrite oxidoreductase, beta subunit: DU502_10635.
  Acetaldehyde <=> Acetate. Acetaldehyde + NAD+ + H2O <=> Acetate + NADH + H+ (R00710, EC 1.2.1.3). Catalysed by aldehyde dehydrogenase (NAD+): DU502_06730.
  Acetate <=> Acetyl-CoA. ATP + Acetate + CoA <=> ADP + Acetyl-CoA + Orthophosphate (R00229, EC 6.2.1.13). Catalysed by acetate---CoA ligase (ADP-forming): DU502_08995, DU502_16490.
  Pyruvate <=> Phosphoenolpyruvate. ATP + Pyruvate <=> ADP + Phosphoenolpyruvate (R00200, EC 2.7.1.40). Catalysed by pyruvate kinase: pyk (DU502_04775).
  Phosphoenolpyruvate <=> Enolpyruvoyl-2-diphospho-5'-guanosine. Phosphoenolpyruvate + GTP <=> Enolpyruvoyl-2-diphospho-5'-guanosine + Diphosphate (R12646, EC 2.7.7.105). Catalysed by 2-phospho-L-lactate/phosphoenolpyruvate guanylyltransferase: cofC.
  Enolpyruvoyl-2-diphospho-5'-guanosine + 7,8-Didemethyl-8-hydroxy-5-deazariboflavin <=> Dehydro coenzyme F420-0. Enolpyruvoyl-2-diphospho-5'-guanosine + 7,8-Didemethyl-8-hydroxy-5-deazariboflavin <=> GMP + Dehydro coenzyme F420-0 (R12648, EC 2.7.8.28). Catalysed by LPPG:FO 2-phospho-L-lactate transferase: DU502_10730.
  Pyruvate <=> Acetyl-CoA. Pyruvate + CoA + NAD+ <=> Acetyl-CoA + CO2 + NADH + H+ (R00209, EC 1.2.1.104). Catalysed by pyruvate dehydrogenase E1 component subunit alpha: pdhA (DU502_00370), pdhA (DU502_06685); pyruvate dehydrogenase E1 component subunit beta: DU502_00365; dihydrolipoyl dehydrogenase: lpdA (DU502_00275); pyruvate dehydrogenase E2 component (dihydrolipoyllysine-residue acetyltransferase): DU502_00360.
  Succinate semialdehyde <=> Succinate. Succinate semialdehyde + NAD+ + H2O <=> Succinate + NADH + H+ (R00713, EC 1.2.1.16). Catalysed by succinate-semialdehyde dehydrogenase / glutarate-semialdehyde dehydrogenase: DU502_11720.
  Succinate semialdehyde <=> Succinate. Succinate semialdehyde + NADP+ + H2O <=> Succinate + NADPH + H+ (R00714, EC 1.2.1.16, 1.2.1.79). Catalysed by succinate-semialdehyde dehydrogenase / glutarate-semialdehyde dehydrogenase: DU502_11720.
  (S)-3-Hydroxybutanoyl-CoA <=> Acetoacetyl-CoA. (S)-3-Hydroxybutanoyl-CoA + NADP+ <=> Acetoacetyl-CoA + NADPH + H+ (R01976, EC 1.1.1.157). Catalysed by 3-hydroxybutyryl-CoA dehydrogenase: DU502_04655, DU502_08870, DU502_10085.
  L-Glutamate <=> L-Glutamine. 2 L-Glutamate + 2 Oxidized ferredoxin <=> L-Glutamine + 2-Oxoglutarate + 2 Reduced ferredoxin + 2 H+ (R00021, EC 1.4.7.1). Catalysed by glutamate synthase (ferredoxin): DU502_05770.
  L-Glutamate <=> 2-Oxoglutarate. L-Glutamate + NAD+ + H2O <=> 2-Oxoglutarate + Ammonia + NADH + H+ (R00243, EC 1.4.1.3). Catalysed by glutamate dehydrogenase (NAD(P)+): DU502_10035.
  2-Oxoglutarate <=> Succinyl-CoA. 2-Oxoglutarate + CoA + NAD+ <=> Succinyl-CoA + CO2 + NADH + H+ (R08549, EC 1.2.1.105). Catalysed by dihydrolipoyl dehydrogenase: lpdA.
  L-Glutamate <=> L-Glutamyl-tRNA(Glu). tRNA(Glu) + L-Glutamate + ATP <=> L-Glutamyl-tRNA(Glu) + Diphosphate + AMP (R05578, EC 6.1.1.17). Catalysed by glutamyl-tRNA synthetase: DU502_07215.
  L-Glutamyl-tRNA(Glu) <=> (S)-4-Amino-5-oxopentanoate. L-Glutamyl-tRNA(Glu) + NADPH + H+ <=> (S)-4-Amino-5-oxopentanoate + tRNA(Glu) + NADP+ (R04109, EC 1.2.1.70). Catalysed by glutamyl-tRNA reductase: DU502_15310.
  (S)-4-Amino-5-oxopentanoate <=> 5-Aminolevulinate. 5-Aminolevulinate <=> (S)-4-Amino-5-oxopentanoate (R02272, EC 5.4.3.8). Catalysed by glutamate-1-semialdehyde 2,1-aminomutase: DU502_01405.
  5-Aminolevulinate <=> Porphobilinogen. 2 5-Aminolevulinate <=> Porphobilinogen + 2 H2O (R00036, EC 4.2.1.24). Catalysed by porphobilinogen synthase: hemB (DU502_01415).
  Porphobilinogen <=> Hydroxymethylbilane. 4 Porphobilinogen + H2O <=> Hydroxymethylbilane + 4 Ammonia (R00084, EC 2.5.1.61). Catalysed by hydroxymethylbilane synthase: DU502_01385.
  Hydroxymethylbilane <=> Uroporphyrinogen III. Hydroxymethylbilane <=> Uroporphyrinogen III + H2O (R03165, EC 4.2.1.75). Catalysed by uroporphyrinogen-III synthase: DU502_01380.
  Uroporphyrinogen III <=> Precorrin 2. 2 S-Adenosyl-L-methionine + Uroporphyrinogen III <=> 2 S-Adenosyl-L-homocysteine + Precorrin 2 (R03194, EC 2.1.1.107). Catalysed by uroporphyrin-III C-methyltransferase: cobA (DU502_00845), cobA (DU502_01285).
  Isocitrate <=> Glyoxylate. Isocitrate <=> Succinate + Glyoxylate (R00479, EC 4.1.3.1). Catalysed by isocitrate/methylisocitrate lyase: DU502_02910.
  3-Phospho-D-glycerate <=> 3-Phosphonooxypyruvate. 3-Phospho-D-glycerate + NAD+ <=> 3-Phosphonooxypyruvate + NADH + H+ (R01513, EC 1.1.1.95). Catalysed by D-3-phosphoglycerate dehydrogenase / 2-oxoglutarate reductase: DU502_00230, DU502_00775, DU502_08080.
  D-Ribose 5-phosphate <=> 5-Phospho-alpha-D-ribose 1-diphosphate. ATP + D-Ribose 5-phosphate <=> AMP + 5-Phospho-alpha-D-ribose 1-diphosphate (R01049, EC 2.7.6.1). Catalysed by ribose-phosphate pyrophosphokinase: prs (DU502_00165).
  L-Serine <=> O-Acetyl-L-serine. L-Serine + Acetyl-CoA <=> O-Acetyl-L-serine + CoA (R00586, EC 2.3.1.30). Catalysed by serine O-acetyltransferase: cysE (DU502_07055), DU502_12700.
  Hydrogen sulfide + O-Acetyl-L-serine <=> Acetate + L-Cysteine. O-Acetyl-L-serine + Hydrogen sulfide <=> L-Cysteine + Acetate (R00897, EC 2.5.1.47). Catalysed by cysteine synthase: cysK (DU502_01370), DU502_07510.
  L-Serine <=> 5,10-Methylenetetrahydromethanopterin. L-Serine + 5,6,7,8-Tetrahydromethanopterin <=> 5,10-Methylenetetrahydromethanopterin + Glycine + H2O (R09099, EC 2.1.2.1). Catalysed by glycine hydroxymethyltransferase: DU502_00290, DU502_14175.
  2-Phospho-D-glycerate <=> 3-Phospho-D-glycerate (R01518, EC 5.4.2.11, 5.4.2.12). Catalysed by 2,3-bisphosphoglycerate-independent phosphoglycerate mutase: DU502_14490; 2,3-bisphosphoglycerate-dependent phosphoglycerate mutase: DU502_00505.
  alpha-D-Glucose 6-phosphate <=> beta-D-Fructose 6-phosphate (R02740, EC 5.3.1.9). Catalysed by glucose-6-phosphate isomerase: DU502_03400.
  Formate <=> CO2. Formate + NAD+ <=> H+ + CO2 + NADH (R00519, EC 1.17.1.9). Catalysed by formate dehydrogenase major subunit: DU502_13710; formate dehydrogenase iron-sulfur subunit: DU502_13715.
  Formate <=> CO2. Formate + Coenzyme F420 <=> CO2 + Reduced coenzyme F420 (R10797, EC 1.17.98.3). Catalysed by formate dehydrogenase (coenzyme F420) alpha subunit: DU502_01085, DU502_15800.
  2,3-Dihydroxytoluene <=> 2-Hydroxy-6-keto-2,4-heptadienoate. 2,3-Dihydroxytoluene + Oxygen <=> 2-Hydroxy-6-keto-2,4-heptadienoate (R04089, EC 1.13.11.2). Catalysed by catechol 2,3-dioxygenase: DU502_14330.
  Formaldehyde <=> Formate. Formaldehyde + NAD+ + H2O <=> Formate + NADH + H+ (R00604, EC 1.2.1.46). Catalysed by glutathione-independent formaldehyde dehydrogenase: DU502_08155.
  D-Gluconic acid <=> 2-Keto-D-gluconic acid. D-Gluconic acid + FAD <=> 2-Keto-D-gluconic acid + FADH2 (R01741, EC 1.1.99.3). Catalysed by gluconate 2-dehydrogenase gamma chain: DU502_10030.
  L-Aspartate 4-semialdehyde <=> (2S,4S)-4-Hydroxy-2,3,4,5-tetrahydrodipicolinate. L-Aspartate 4-semialdehyde + Pyruvate <=> (2S,4S)-4-Hydroxy-2,3,4,5-tetrahydrodipicolinate + H2O (R10147, EC 4.3.3.7). Catalysed by 4-hydroxy-tetrahydrodipicolinate synthase: DU502_09405, DU502_15095.
  Ammonia <=> L-Glutamine. ATP + L-Glutamate + Ammonia <=> ADP + Orthophosphate + L-Glutamine (R00253, EC 6.3.1.2). Catalysed by glutamine synthetase: DU502_00325, glnA (DU502_17675).
  Acrylic acid <=> Acrylamide. Acrylic acid + Ammonia <=> Acrylamide + H2O (R05551, EC 3.5.1.4). Catalysed by amidase: DU502_07675, DU502_08485.
  Hydrogen sulfide <=> Polysulfide. n Hydrogen sulfide + n Quinone <=> Polysulfide + n Hydroquinone (R10152, EC 1.8.5.4). Catalysed by sulfide:quinone oxidoreductase: DU502_00435.
  Methanethiol <=> Hydrogen sulfide. Methanethiol + Oxygen + H2O <=> Hydrogen sulfide + Formaldehyde + Hydrogen peroxide (R01851, EC 1.8.3.4). Catalysed by methanethiol oxidase: DU502_07335.
  Thiosulfate <=> Sulfite. Thiosulfate + Cyanide ion <=> Sulfite + Thiocyanate (R01931, EC 2.8.1.1). Catalysed by thiosulfate/3-mercaptopyruvate sulfurtransferase: DU502_01100, DU502_01105.
  Carbamoyl phosphate <=> Ammonia + CO2. ATP + Ammonia + HCO3- <=> ADP + Carbamoyl phosphate + H2O (R00150, EC 2.7.2.2). Catalysed by carbamate kinase: arcC (DU502_14765).
  UDP-glucose <=> UDP-glucuronate. UDP-glucose + H2O + 2 NAD+ <=> UDP-glucuronate + 2 NADH + 2 H+ (R00286, EC 1.1.1.22). Catalysed by UDPglucose 6-dehydrogenase: DU502_13405.
  O-Phospho-L-serine <=> L-Serine. O-Phospho-L-serine + H2O <=> L-Serine + Orthophosphate (R00582, EC 3.1.3.3). Catalysed by phosphoserine phosphatase: serB (DU502_00765).
  D-Fructose <=> D-Fructose 1-phosphate. ATP + D-Fructose <=> ADP + D-Fructose 1-phosphate (R00866, EC 2.7.1.3). Catalysed by ketohexokinase: DU502_12590.
  D-Fructose 1-phosphate <=> Glycerone phosphate. D-Fructose 1-phosphate <=> Glycerone phosphate + D-Glyceraldehyde (R02568, EC 4.1.2.13). Catalysed by fructose-bisphosphate aldolase, class I: DU502_10055; fructose-bisphosphate aldolase / 2-amino-3,7-dideoxy-D-threo-hept-6-ulosonate synthase: DU502_05965.
  beta-D-Glucose <=> beta-D-Glucose 6-phosphate. ATP + beta-D-Glucose <=> ADP + beta-D-Glucose 6-phosphate (R01600, EC 2.7.1.2). Catalysed by glucokinase: DU502_16600.
  alpha-D-Glucose <=> alpha-D-Glucose 6-phosphate. ATP + alpha-D-Glucose <=> ADP + alpha-D-Glucose 6-phosphate (R01786, EC 2.7.1.2). Catalysed by glucokinase: DU502_16600.
  D-Glucose 1-phosphate <=> alpha-D-Glucose 6-phosphate (R00959, EC 5.4.2.2). Catalysed by phosphomannomutase / phosphoglucomutase: glmM (DU502_00250).
  Benzoyl phosphate <=> Benzoate. Benzoyl phosphate + H2O <=> Benzoate + Orthophosphate (R01421, EC 3.6.1.7). Catalysed by acylphosphatase: DU502_12500.
  Pyridoxine <=> Pyridoxal. Pyridoxine + NADP+ <=> Pyridoxal + NADPH + H+ (R01708, EC 1.1.1.65). Catalysed by pyridoxine 4-dehydrogenase: DU502_07535.
  L-Homoserine <=> O-Phospho-L-homoserine. ATP + L-Homoserine <=> ADP + O-Phospho-L-homoserine (R01771, EC 2.7.1.39). Catalysed by homoserine kinase: DU502_15275.
  O-Phospho-L-homoserine <=> L-Threonine. O-Phospho-L-homoserine + H2O <=> L-Threonine + Orthophosphate (R01466, EC 4.2.3.1). Catalysed by threonine synthase: DU502_00790, DU502_02250, DU502_06660, DU502_08020.
  L-Threonine <=> Glycine. L-Threonine <=> Glycine + Acetaldehyde (R00751, EC 4.1.2.48). Catalysed by threonine aldolase: DU502_17635.
  L-Homoserine <=> L-Aspartate 4-semialdehyde. L-Homoserine + NAD+ <=> L-Aspartate 4-semialdehyde + NADH + H+ (R01773, EC 1.1.1.3). Catalysed by homoserine dehydrogenase: DU502_16695.
  L-Homoserine <=> L-Aspartate 4-semialdehyde. L-Homoserine + NADP+ <=> L-Aspartate 4-semialdehyde + NADPH + H+ (R01775, EC 1.1.1.3). Catalysed by homoserine dehydrogenase: DU502_16695.
  L-Homoserine <=> O-Succinyl-L-homoserine. Succinyl-CoA + L-Homoserine <=> CoA + O-Succinyl-L-homoserine (R01777, EC 2.3.1.46). Catalysed by homoserine O-acetyltransferase/O-succinyltransferase: metX (DU502_00720), DU502_01235.
  N-Succinyl-LL-2,6-diaminoheptanedioate <=> LL-2,6-Diaminoheptanedioate. N-Succinyl-LL-2,6-diaminoheptanedioate + H2O <=> Succinate + LL-2,6-Diaminoheptanedioate (R02734, EC 3.5.1.18). Catalysed by succinyl-diaminopimelate desuccinylase: DU502_09430, DU502_09795.
  LL-2,6-Diaminoheptanedioate <=> meso-2,6-Diaminoheptanedioate (R02735, EC 5.1.1.7). Catalysed by diaminopimelate epimerase: dapF (DU502_09425).
  meso-2,6-Diaminoheptanedioate <=> L-Lysine. meso-2,6-Diaminoheptanedioate <=> L-Lysine + CO2 (R00451, EC 4.1.1.20). Catalysed by diaminopimelate decarboxylase: lysA (DU502_09420).
  2,3,4,5-Tetrahydrodipicolinate <=> (2S,4S)-4-Hydroxy-2,3,4,5-tetrahydrodipicolinate. 2,3,4,5-Tetrahydrodipicolinate + NAD+ + H2O <=> (2S,4S)-4-Hydroxy-2,3,4,5-tetrahydrodipicolinate + NADH + H+ (R04198, EC 1.17.1.8). Catalysed by 4-hydroxy-tetrahydrodipicolinate reductase: dapB (DU502_09410).
  2,3,4,5-Tetrahydrodipicolinate <=> (2S,4S)-4-Hydroxy-2,3,4,5-tetrahydrodipicolinate. 2,3,4,5-Tetrahydrodipicolinate + NADP+ + H2O <=> (2S,4S)-4-Hydroxy-2,3,4,5-tetrahydrodipicolinate + NADPH + H+ (R04199, EC 1.17.1.8). Catalysed by 4-hydroxy-tetrahydrodipicolinate reductase: dapB.
  Protoanemonin <=> cis-Acetylacrylate. Protoanemonin + H2O <=> cis-Acetylacrylate (R05510, EC 3.1.1.45). Catalysed by carboxymethylenebutenolidase: DU502_03670.
  2,3,4,5-Tetrahydrodipicolinate <=> N-Succinyl-2-L-amino-6-oxoheptanedioate. Succinyl-CoA + 2,3,4,5-Tetrahydrodipicolinate + H2O <=> CoA + N-Succinyl-2-L-amino-6-oxoheptanedioate (R04365, EC 2.3.1.117). Catalysed by 2,3,4,5-tetrahydropyridine-2,6-dicarboxylate N-succinyltransferase: DU502_09415.
  cis-4-Carboxymethylenebut-2-en-4-olide <=> 2-Maleylacetate. cis-4-Carboxymethylenebut-2-en-4-olide + H2O <=> 2-Maleylacetate (R03893, EC 3.1.1.45). Catalysed by carboxymethylenebutenolidase: DU502_03670.
  3-Sulfocatechol <=> 2-Hydroxymuconate. 3-Sulfocatechol + Oxygen + H2O <=> 2-Hydroxymuconate + Sulfite (R07795, EC 1.13.11.2). Catalysed by catechol 2,3-dioxygenase: DU502_14330.
  Ethanol <=> Acetaldehyde. Ethanol + 2 Ferricytochrome c <=> 2 Ferrocytochrome c + Acetaldehyde + 2 H+ (R05198, EC 1.1.2.8). Catalysed by alcohol dehydrogenase (cytochrome c): DU502_15785.
  2-Chloroethanol <=> Chloroacetaldehyde. 2-Chloroethanol + 2 Ferricytochrome c <=> Chloroacetaldehyde + 2 Ferrocytochrome c + 2 H+ (R05285, EC 1.1.2.8). Catalysed by alcohol dehydrogenase (cytochrome c): DU502_15785.
  Chloroacetaldehyde <=> Chloroacetic acid. Chloroacetaldehyde + NAD+ + H2O <=> Chloroacetic acid + NADH + H+ (R05286, EC 1.2.1.3). Catalysed by aldehyde dehydrogenase (NAD+): DU502_06730.
  Chloroacetic acid <=> Glycolate. Chloroacetic acid + H2O <=> Glycolate + Hydrochloric acid (R05287, EC 3.8.1.2). Catalysed by 2-haloacid dehalogenase: DU502_06950.
  trans-3-Chloroallyl aldehyde <=> trans-3-Chloroacrylic acid. trans-3-Chloroallyl aldehyde + H2O <=> trans-3-Chloroacrylic acid + 2 H+ (R05237, EC 1.2.1.3). Catalysed by aldehyde dehydrogenase (NAD+): DU502_06730.
  cis-3-Chloroallyl aldehyde <=> cis-3-Chloroacrylic acid. cis-3-Chloroallyl aldehyde + H2O <=> cis-3-Chloroacrylic acid + 2 H+ (R05238, EC 1.2.1.3). Catalysed by aldehyde dehydrogenase (NAD+): DU502_06730.
  3-Vinylcatechol <=> 2-Hydroxy-6-oxoocta-2,4,7-trienoate. 3-Vinylcatechol + Oxygen <=> 2-Hydroxy-6-oxoocta-2,4,7-trienoate (R05404, EC 1.13.11.2). Catalysed by catechol 2,3-dioxygenase: DU502_14330.
  4-Chlorocatechol <=> 5-Chloro-2-hydroxymuconic semialdehyde. 4-Chlorocatechol + Oxygen <=> 5-Chloro-2-hydroxymuconic semialdehyde (R05406, EC 1.13.11.2). Catalysed by catechol 2,3-dioxygenase: DU502_14330.
  cis-2-Chloro-4-carboxymethylenebut-2-en-1,4-olide <=> 2-Chloromaleylacetate. cis-2-Chloro-4-carboxymethylenebut-2-en-1,4-olide + H2O <=> 2-Chloromaleylacetate (R05511, EC 3.1.1.45). Catalysed by carboxymethylenebutenolidase: DU502_03670.
  trans-4-Carboxymethylenebut-2-en-4-olide <=> 2-Maleylacetate. trans-4-Carboxymethylenebut-2-en-4-olide + H2O <=> 2-Maleylacetate (R06838, EC 3.1.1.45). Catalysed by carboxymethylenebutenolidase: DU502_03670.
  D-Mannonate <=> 2-Dehydro-3-deoxy-D-gluconate. D-Mannonate <=> 2-Dehydro-3-deoxy-D-gluconate + H2O (R05606, EC 4.2.1.8). Catalysed by mannonate dehydratase: DU502_02680.
  2,5-Dichloro-carboxymethylenebut-2-en-4-olide <=> 2,5-Dichloro-4-oxohex-2-enedioate. 2,5-Dichloro-carboxymethylenebut-2-en-4-olide + H2O <=> 2,5-Dichloro-4-oxohex-2-enedioate (R06835, EC 3.1.1.45). Catalysed by carboxymethylenebutenolidase: DU502_03670.
  2-Phenylacetamide <=> Phenylacetic acid. 2-Phenylacetamide + H2O <=> Phenylacetic acid + Ammonia (R02540, EC 3.5.1.4). Catalysed by amidase: DU502_07675, DU502_08485.
  Phenylacetonitrile <=> Phenylacetic acid. Phenylacetonitrile + 2 H2O <=> Phenylacetic acid + Ammonia (R07855, EC 3.5.5.1). Catalysed by nitrilase: DU502_06365.
  Benzonitrile <=> Benzoate. Benzonitrile + 2 H2O <=> Benzoate + Ammonia (R05591, EC 3.5.5.1). Catalysed by nitrilase: DU502_06365.
  Benzamide <=> Benzoate. Benzamide + H2O <=> Benzoate + Ammonia (R05590, EC 3.5.1.4). Catalysed by amidase: DU502_07675, DU502_08485.
  2,4-Diamino-6-nitrotoluene <=> 2,4-Diamino-6-hydroxylaminotoluene (R08034, EC 1.2.7.1). Catalysed by pyruvate ferredoxin oxidoreductase alpha subunit: DU502_06395; pyruvate ferredoxin oxidoreductase beta subunit: DU502_06390.
  5-Fluoromuconolactone <=> 2-Maleylacetate. 5-Fluoromuconolactone + H2O <=> 2-Maleylacetate + Hydrofluoric acid (R08120, EC 3.1.1.45). Catalysed by carboxymethylenebutenolidase: DU502_03670.
  4-Fluoromuconolactone <=> 2-Maleylacetate. 4-Fluoromuconolactone + H2O <=> 2-Maleylacetate + Hydrofluoric acid (R08121, EC 3.1.1.45). Catalysed by carboxymethylenebutenolidase: DU502_03670.
  2,3,5-Trichlorodienelactone <=> 2,3,5-Trichloromaleylacetate. 2,3,5-Trichlorodienelactone + H2O <=> 2,3,5-Trichloromaleylacetate (R09136, EC 3.1.1.45). Catalysed by carboxymethylenebutenolidase: DU502_03670.
  3-Chloro-2-methyldienelactone <=> 3-Chloro-2-methylmaleylacetate. 3-Chloro-2-methyldienelactone + H2O <=> 3-Chloro-2-methylmaleylacetate (R09220, EC 3.1.1.45). Catalysed by carboxymethylenebutenolidase: DU502_03670.
  2-Chloro-5-methyl-cis-dienelactone <=> 2-Chloro-5-methylmaleylacetate. 2-Chloro-5-methyl-cis-dienelactone + H2O <=> 2-Chloro-5-methylmaleylacetate (R09222, EC 3.1.1.45). Catalysed by carboxymethylenebutenolidase: DU502_03670.

## Other genes on the map
  DU502_03310: cupin domain-containing protein [K26933; EC 4.2.99.25]
  DU502_15830: cupin domain-containing protein [K26933; EC 4.2.99.25]

## Modules complete in this genome
  F420 biosynthesis, archaea (M00378)
  Assimilatory nitrate reduction, nitrate => ammonia (M00531)
  CAM (Crassulacean acid metabolism), dark (M00168)

## Related pathways
  Glycolysis / Gluconeogenesis; Citrate cycle (TCA cycle); Pentose phosphate pathway; Fructose and mannose metabolism; Ascorbate and aldarate metabolism; Purine metabolism; Glycine, serine and threonine metabolism; Lysine biosynthesis; Lysine degradation; Tyrosine metabolism; Phenylalanine metabolism; Chlorocyclohexane and chlorobenzene degradation; Benzoate degradation; Fluorobenzoate degradation; Inositol phosphate metabolism; Pyruvate metabolism; Xylene degradation; Toluene degradation; Chloroalkane and chloroalkene degradation; Aminobenzoate degradation; Glyoxylate and dicarboxylate metabolism; Styrene degradation; Methane metabolism; Carbon fixation by Calvin cycle; Other carbon fixation pathways; Vitamin B6 metabolism; Nicotinate and nicotinamide metabolism; Nitrogen metabolism; Sulfur metabolism
